SRR9220342.asm1 (Gibbons-Lab/2021_microbiome_course_data): Glyoxylate Metabolism
Organism: an organism or community that the file does not name
6 reactions and 11 genes.
The model file names no subsystems; reactions are grouped by the subsystem or pathway that their identifiers have in BiGG, VMH, KEGG or MetaCyc, so a group may be only a fragment of its pathway.

1. 4HGLSD, EC 1.2.1.88
   L 4 Hydroxyglutamate semialdehyde + H2O + NAD+ <-> L erythro 4 Hydroxyglutamate + 2 H+ + NADH  (cytosol)
   Genes: k141_207_139

2. Dehydroglycine Hydratase
   Dehydroglycine + H2O + H+ -> Glyoxylate + Ammonium  (cytosol)
   Genes: none (spontaneous)

3. Glyoxalate carboligase, EC 4.1.1.47
   2 Glyoxylate + H+ -> 2-Hydroxy-3-oxopropanoate + CO2  (cytosol)
   Genes: k141_27_8 or k141_55_18

4. Glycolate dehydrogenase (NAD), EC 1.1.1.26, 1.1.1.29, 1.1.1.79
   Glyoxylate + H+ + NADH -> Glycolate + NAD+  (cytosol)
   Genes: k141_117_16 or k141_162_55 or k141_207_128 or (k141_53_34 and k141_53_35) or (k141_53_34 and k141_53_35 and k141_53_36)

5. Glycolate dehydrogenase (NADP), EC 1.1.1.79
   Glyoxylate + H+ + NADPH -> Glycolate + NADP+  (cytosol)
   Genes: k141_117_16 or k141_207_128

6. Glycerate kinase, EC 2.7.1.31
   ATP + (R)-Glycerate -> 3-Phospho-D-glycerate + ADP + H+  (cytosol)
   Genes: k141_162_54 or k141_55_24